Path2Models BMID000000142601: Glycosaminoglycan degradation
Organism: Burkholderia pseudomallei BPC006
2 reactions and 1 gene.
The model assigns no subsystems; reactions are grouped by the KEGG pathway of their KEGG reaction, so a group may be only a fragment of its pathway. Arrows are two-way because the pipeline did not curate directions.

- H2O + MNXM9280 <-> N-acetyl-D-galactosamine + MNXM9325 in the intracellular. R07809_c (EC 3.2.1.52), encoded by BPC006_I0547.
- H2O + MNXM7904 <-> N-acetyl-D-galactosamine + MNXM9325 in the intracellular. R07810_c (EC 3.2.1.52), encoded by BPC006_I0547.